One subsystem of ijo1366_netrxn_irreversible (dmccloskey/SBaaS), a genome-scale metabolic model of Escherichia coli str. K-12 substr. MG1655: 18 reactions and 27 genes.

reaction | equation | compartment | EC | gene rule | PMID
5-Methylthio-D-ribose transport via proton symport (periplasm) | 5-Methylthio-D-ribose [cytoplasm] + H+ [cytoplasm] -> H+ [periplasm] + 5-Methylthio-D-ribose [periplasm] | several | - | - | -
D-alanyl-D-alanine (DalaDala) transport via ABC system (periplasm) | ATP [cytoplasm] + D-Alanyl-D-alanine [periplasm] + H2O [cytoplasm] -> Phosphate [cytoplasm] + ADP [cytoplasm] + H+ [cytoplasm] + D-Alanyl-D-alanine [cytoplasm] | several | - | (ddpA and ddpB and ddpC and ddpD and ddpF) or (dppA and dppB and dppC and dppD and dppF) | -
Cob(1)alamin transport via ABC system (periplasm) | Cob(I)alamin [periplasm] + H2O [cytoplasm] + ATP [cytoplasm] -> Cob(I)alamin [cytoplasm] + H+ [cytoplasm] + ADP [cytoplasm] + Phosphate [cytoplasm] | several | 3.6.3.33 | btuC and btuD and btuF | -
D-alanine transport in via proton symport (periplasm) | D-Alanine [periplasm] + H+ [periplasm] -> D-Alanine [cytoplasm] + H+ [cytoplasm] | several | - | cycA | -
D-glucose transport via PEP:Pyr PTS (periplasm) | Phosphoenolpyruvate [cytoplasm] + D-Glucose [periplasm] -> Pyruvate [cytoplasm] + D-Glucose 6-phosphate [cytoplasm] | several | - | (crr and malX and ptsH and ptsI) or (crr and ptsG and ptsH and ptsI) or (manX and manY and manZ and ptsH and ptsI) | -
phosphatidylethanolamine transport via ABC system (n-C16:0, periplasm) | phosphatidylethanolamine (dihexadecanoyl, n-C16:0) [cytoplasm] + ATP [cytoplasm] + H2O [cytoplasm] -> Phosphate [cytoplasm] + ADP [cytoplasm] + H+ [cytoplasm] + phosphatidylethanolamine (dihexadecanoyl, n-C16:0) [periplasm] | several | - | msbA | -
phosphatidylethanolamine transport via ABC system (n-C16:1, periplasm) | phosphatidylethanolamine (dihexadec-9enoyl, n-C16:1) [cytoplasm] + ATP [cytoplasm] + H2O [cytoplasm] -> Phosphate [cytoplasm] + ADP [cytoplasm] + phosphatidylethanolamine (dihexadec-9enoyl, n-C16:1) [periplasm] + H+ [cytoplasm] | several | - | msbA | -
phosphatidylethanolamine transport via ABC system (n-C18:1, periplasm) | H2O [cytoplasm] + ATP [cytoplasm] + phosphatidylethanolamine (dioctadec-11-enoyl, n-C18:1) [cytoplasm] -> phosphatidylethanolamine (dioctadec-11-enoyl, n-C18:1) [periplasm] + ADP [cytoplasm] + H+ [cytoplasm] + Phosphate [cytoplasm] | several | - | msbA | -
phosphatidylglycerol transport via ABC system (n-C16:0, periplasm) | Phosphatidylglycerol (dihexadecanoyl, n-C16:0) [cytoplasm] + ATP [cytoplasm] + H2O [cytoplasm] -> Phosphate [cytoplasm] + ADP [cytoplasm] + H+ [cytoplasm] + Phosphatidylglycerol (dihexadecanoyl, n-C16:0) [periplasm] | several | - | msbA | -
phosphatidylglycerol transport via ABC system (n-C16:1, periplasm) | Phosphatidylglycerol (dihexadec-9-enoyl, n-C16:1) [cytoplasm] + H2O [cytoplasm] + ATP [cytoplasm] -> Phosphatidylglycerol (dihexadec-9-enoyl, n-C16:1) [periplasm] + Phosphate [cytoplasm] + H+ [cytoplasm] + ADP [cytoplasm] | several | - | msbA | -
phosphatidylglycerol transport via ABC system (n-C18:1, periplasm) | Phosphatidylglycerol (dioctadec-11-enoyl, n-C18:1) [cytoplasm] + ATP [cytoplasm] + H2O [cytoplasm] -> Phosphatidylglycerol (dioctadec-11-enoyl, n-C18:1) [periplasm] + Phosphate [cytoplasm] + ADP [cytoplasm] + H+ [cytoplasm] | several | - | msbA | -
ACt2rpp_reverse | Acetate [cytoplasm] + H+ [cytoplasm] -> H+ [periplasm] + Acetate [periplasm] | several | - | - | -
CO2tpp_reverse | CO2 [cytoplasm] -> CO2 [periplasm] | several | - | none (spontaneous) | -
GLYCtpp_reverse | Glycerol [periplasm] -> Glycerol [cytoplasm] | several | - | glpF (can also be spontaneous) | -
H2Otpp_reverse | H2O [cytoplasm] -> H2O [periplasm] | several | - | aqpZ (can also be spontaneous) | -
MEOHtrpp_reverse | Methanol [cytoplasm] -> Methanol [periplasm] | several | - | none (spontaneous) | -
Na+/glutamate symport (periplasm) | Sodium [periplasm] + L-Glutamate [periplasm] -> Sodium [cytoplasm] + L-Glutamate [cytoplasm] | several | - | gltS | -
GLUt2rpp_reverse | L-Glutamate [cytoplasm] + H+ [cytoplasm] -> H+ [periplasm] + L-Glutamate [periplasm] | several | - | gltP | -

Genes: ddpA, ddpB, ddpC, ddpD, ddpF, dppA, dppB, dppC, dppD, dppF, btuC, btuD, btuF, cycA, crr, malX, ptsH, ptsI, ptsG, manX, manY, manZ, gltS, msbA, gltP, glpF, aqpZ

Subsystem: Transport, Inner Membrane